One subsystem of ModelinRefCondition_sqdg181_c (bgoli/cbmpy-dev), a genome-scale metabolic model of an organism or community that the file does not name: 12 reactions.
The model file names no subsystems; reactions are grouped by the subsystem or pathway that their identifiers have in BiGG, VMH, KEGG or MetaCyc, so a group may be only a fragment of its pathway.

reaction | equation | compartment | EC | gene rule | PMID
2-amino-4-hydroxy-6-hydroxymethyldihydropteridine diphosphokinase | ATP + 2-Amino-4-hydroxy-6-hydroxymethyl-7,8-dihydropteridine → H+ + AMP + 2-Amino-4-hydroxy-6-hydroxymethyl-7,8-dihydropteridine diphosphate | cytosol | - | - | -
dihydropteroate synthase | 2-Amino-4-hydroxy-6-hydroxymethyl-7,8-dihydropteridine diphosphate + 4-Aminobenzoate → Diphosphate + Dihydropteroate | cytosol | 2.5.1.15 | - | -
aminomethyltransferase | H+ + 5-Formyltetrahydrofolate ⇌ H2O + 5,10-Methenyltetrahydrofolate | cytosol | - | - | -
methenyltetrahydrofolate cyclohydrolase | H2O + 5,10-Methenyltetrahydrofolate ⇌ H+ + 10-Formyltetrahydrofolate | cytosol | 1.5.1.15, 3.5.4.9 | - | -
formyltetrahydrofolate deformylase | H2O + 10-Formyltetrahydrofolate → H+ + 5,6,7,8-Tetrahydrofolate + Formate | cytosol | 3.5.1.10 | - | -
formate-tetrahydrofolate ligase | ATP + 5,6,7,8-Tetrahydrofolate + Formate → ADP + Phosphate + 10-Formyltetrahydrofolate | cytosol | 6.3.4.3 | - | -
Glycine Cleavage System | NAD+ + 5,6,7,8-Tetrahydrofolate + Glycine → NADH + CO2 + Ammonium + 5,10-Methylenetetrahydrofolate | cytosol | 1.4.4.2, 1.8.1.4, 2.1.2.10 | - | -
5,10-methylenetetrahydrofolate reductase (NADH) | 2 H+ + NADH + 5,10-Methylenetetrahydrofolate → NAD+ + 5-Methyltetrahydrofolate | cytosol | 1.5.1.20 | - | -
methylenetetrahydrofolate dehydrogenase (NADP) | NADP+ + 5,10-Methylenetetrahydrofolate → NADPH + 5,10-Methenyltetrahydrofolate | cytosol | 1.5.1.5 | - | -
methylenetetrahydrofolate dehydrogenase (NAD) | NAD+ + 5,10-Methylenetetrahydrofolate → NADH + 5,10-Methenyltetrahydrofolate | cytosol | 1.5.1.15 | - | -
Tetrahydrofolate_L-glutamate gamma-ligase (ADP-forming) | ATP + L-Glutamate + 5,6,7,8-Tetrahydrofolate ⇌ ADP + H+ + Phosphate + Tetrahydrofolyl-[Glu](2) | cytosol | 6.3.2.17 | - | -
Glycolaldehyde dehydrogenase | NAD+ + H2O + Glycolaldehyde → 2 H+ + NADH + Glycolate | cytosol | 1.2.1.21 | - | -

Subsystem: Folate Metabolism